One subsystem of BiGGr 562_34086, a genome-scale metabolic model of Escherichia coli (genome 562.34086): 12 reactions and 21 genes.
The model file names no subsystems; reactions are grouped by the subsystem or pathway that their identifiers have in BiGG, VMH, KEGG or MetaCyc, so a group may be only a fragment of its pathway.

1. fumarate reductase, EC 1.3.99.1
   2-demethylmenaquinol-8 + fumarate(2-) -> 2-demethylmenaquinone-8 + succinate(2-)  (cytosol)
   Genes: NAKBLPNE_00664 and NAKBLPNE_00665 and NAKBLPNE_00663 and NAKBLPNE_00662

2. succinyl-CoA synthetase (ADP-forming), EC 6.2.1.5
   ATP(4-) + coenzyme A(4-) + succinate(2-) <-> ADP(3-) + phosphate + succinyl-CoA(5-)  (cytosol)
   Genes: NAKBLPNE_04918 and NAKBLPNE_04919

3. fumarase, EC 4.2.1.2
   fumarate(2-) + H2O <-> (S)-malate(2-)  (cytosol)
   Genes: NAKBLPNE_03947 or NAKBLPNE_00720 or NAKBLPNE_03946

4. Malate dehydrogenase (menaquinone 8 as acceptor)
   (S)-malate(2-) + menaquinone-8 -> menaquinol-8 + oxaloacetate(2-)  (cytosol)
   Genes: NAKBLPNE_02927

5. fumarate reductase
   fumarate(2-) + menaquinol-8 -> menaquinone-8 + succinate(2-)  (cytosol)
   Genes: NAKBLPNE_00664 and NAKBLPNE_00665 and NAKBLPNE_00663 and NAKBLPNE_00662

6. citrate synthase, EC 2.3.3.1, 2.3.3.16, 2.3.3.3
   acetyl-CoA(4-) + H2O + oxaloacetate(2-) -> citrate(3-) + coenzyme A(4-) + hydron  (cytosol)
   Genes: NAKBLPNE_04927

7. Citrate lyase, EC 4.1.3.6
   citrate(3-) -> acetate + oxaloacetate(2-)  (cytosol)
   Genes: NAKBLPNE_05019 and NAKBLPNE_05016 and NAKBLPNE_05017 and NAKBLPNE_05018

8. 2-Oxogluterate dehydrogenase, EC 1.2.1.52, 1.2.4.2, 1.8.1.4
   2-oxoglutarate(2-) + coenzyme A(4-) + NAD(1-) -> CO2 + NADH(2-) + succinyl-CoA(5-)  (cytosol)
   Genes: NAKBLPNE_04920 and NAKBLPNE_00275 and NAKBLPNE_04921

9. Malate dehydrogenase (ubiquinone 8 as acceptor)
   (S)-malate(2-) + ubiquinone-8 -> oxaloacetate(2-) + ubiquinol-8  (cytosol)
   Genes: NAKBLPNE_02927

10. malate oxidase, EC 1.1.5.4
   (S)-malate(2-) + dioxygen -> hydrogen peroxide + oxaloacetate(2-)  (cytosol)

11. aconitase (half-reaction B, Isocitrate hydro-lyase), EC 4.2.1.3
   cis-aconitate(3-) + H2O <-> isocitrate(3-)  (cytosol)
   Genes: NAKBLPNE_00273 or NAKBLPNE_03557

12. isocitrate dehydrogenase (NADP), EC 1.1.1.42
   isocitrate(3-) + NADP(3-) <-> 2-oxoglutarate(2-) + CO2 + NADPH(4-)  (cytosol)
   Genes: NAKBLPNE_03358

Genes: NAKBLPNE_04927, NAKBLPNE_03358, NAKBLPNE_00664, NAKBLPNE_00665, NAKBLPNE_00663, NAKBLPNE_00662, NAKBLPNE_03947, NAKBLPNE_00720, NAKBLPNE_03946, NAKBLPNE_05019, NAKBLPNE_05016, NAKBLPNE_05017, NAKBLPNE_05018, NAKBLPNE_04920, NAKBLPNE_00275, NAKBLPNE_04921, NAKBLPNE_02927, NAKBLPNE_04918, NAKBLPNE_04919, NAKBLPNE_00273, NAKBLPNE_03557

Subsystem: Citric Acid Cycle